A KEGG organism pathway
Organism: Ralstonia pseudosolanacearum RS 476 (Prokaryotes > Bacteria > Betaproteobacteria > Ralstonia)
Genes are placed on KEGG's reference pathway by orthology. The organism may not use every step.

Reactions
UDP-glucose => UDP-glucuronate. UDP-glucose + H2O + 2 NAD+ <=> UDP-glucuronate + 2 NADH + 2 H+ (R00286, EC 1.1.1.22). Catalysed by UDPglucose 6-dehydrogenase: CDC45_04690.
L-Gulonate <=> L-Gulono-1,4-lactone. L-Gulono-1,4-lactone + H2O <=> L-Gulonate (R02933, EC 3.1.1.17). Catalysed by gluconolactonase: CDC45_21730.
D-Glucuronolactone <=> D-Glucarate. D-Glucuronolactone + NAD+ + 2 H2O <=> D-Glucarate + NADH + H+ (R02957, EC 1.2.1.3). Catalysed by aldehyde dehydrogenase (NAD+): CDC45_07510, CDC45_11975.
D-Glucarate <=> 5-Dehydro-4-deoxy-D-glucarate. D-Glucarate <=> 5-Dehydro-4-deoxy-D-glucarate + H2O (R02752, EC 4.2.1.40). Catalysed by glucarate dehydratase: gudD (CDC45_05540), CDC45_21755.
5-Dehydro-4-deoxy-D-glucarate <=> 2,5-Dioxopentanoate. 5-Dehydro-4-deoxy-D-glucarate <=> 2,5-Dioxopentanoate + H2O + CO2 (R02279, EC 4.2.1.41). Catalysed by 5-dehydro-4-deoxyglucarate dehydratase: kdgD (CDC45_21740).
2,5-Dioxopentanoate <=> 2-Oxoglutarate. 2,5-Dioxopentanoate + NADP+ + H2O <=> 2-Oxoglutarate + NADPH + H+ (R00264, EC 1.2.1.26, 1.2.1.3). Catalysed by aldehyde dehydrogenase (NAD+): CDC45_07510, CDC45_11975; 2,5-dioxopentanoate dehydrogenase: CDC45_21745.
D-Glucarate <=> 2-Dehydro-3-deoxy-D-glucarate. D-Glucarate <=> 2-Dehydro-3-deoxy-D-glucarate + H2O (R08056, EC 4.2.1.40). Catalysed by glucarate dehydratase: gudD, CDC45_21755.
D-Galacturonate => D-Galactaro-1,5-lactone. D-Galacturonate + NAD+ <=> D-Galactaro-1,5-lactone + NADH + H+ (R10841, EC 1.1.1.203). Catalysed by uronate dehydrogenase: CDC45_21765.
L-Arabinono-1,4-lactone <=> L-Arabinonate. L-Arabinono-1,4-lactone + H2O <=> L-Arabinonate (R02526, EC 3.1.1.15). Catalysed by L-arabinonolactonase: CDC45_14030.
D-Galactarate <=> 5-Dehydro-4-deoxy-D-glucarate. D-Galactarate <=> 5-Dehydro-4-deoxy-D-glucarate + H2O (R05608, EC 4.2.1.42). Catalysed by galactarate dehydratase: garD (CDC45_21760).

Compounds on the reference map, across all species
Pyruvate; 2-Oxoglutarate; UDP-glucose; Ascorbate; GDP-mannose; myo-Inositol; UDP-glucuronate; D-Glucuronate; D-Arabinose; D-Xylulose 5-phosphate; L-Arabinose; D-Galacturonate; 2,5-Dioxopentanoate; L-Arabinonate; D-Tagaturonate; UDP-D-galacturonate; 3-Dehydro-L-gulonate; D-Arabinono-1,4-lactone; 5-Dehydro-4-deoxy-D-glucarate; 2-Dehydro-3-deoxy-L-arabinonate; L-Gulonate; D-Glucarate; D-Arabinonate; D-Galactarate; L-Gulono-1,4-lactone; Monodehydroascorbate; L-Ribulose 5-phosphate; L-Arabinono-1,4-lactone; L-Galactono-1,4-lactone; 2-Hydroxy-3-oxopropanoate; Threonate; L-Galactose; GDP-L-galactose; D-Glucuronolactone; beta-D-Glucuronoside; 3-Dehydro-L-threonate; L-xylo-Hexulonolactone; L-Xylulose 5-phosphate; 2-Dehydro-3-deoxy-D-xylonate; 2-Dehydro-3-deoxy-D-glucarate; 1-Phospho-alpha-D-galacturonate; (4R,5S)-4,5,6-Trihydroxy-2,3-dioxohexanoate; D-Glucuronate 1-phosphate; L-Xylonate; L-Lyxonate; Dehydroascorbate; Dehydro-D-arabinono-1,4-lactone; 3-Dehydro-L-gulonate 6-phosphate; L-Gulose; L-Gulose 1-phosphate; GDP-L-gulose; beta-L-Galactose 1-phosphate; L-Galactonate; L-Ascorbate 6-phosphate; D-Galactaro-1,5-lactone; D-Galactaro-1,4-lactone; L-Galactono-1,5-lactone

The pathway described above: Ascorbate and aldarate metabolism - Ralstonia pseudosolanacearum RS 476
KEGG pathway rpu00053
Class: Metabolism > Carbohydrate metabolism

Related pathways
Citrate cycle (TCA cycle); Pentose and glucuronate interconversions; Fructose and mannose metabolism; Amino sugar and nucleotide sugar metabolism; Glyoxylate and dicarboxylate metabolism
